AGORA2 Bacillus atrophaeus C89: Miscellaneous
Organism: Bacillus atrophaeus C89
18 reactions and 41 genes.

1. alpha-amino acid:NADP+ oxidoreductase (deaminating)
   alpha-Amino acid + H2O + NADP+ <=> 2-Oxocarboxylate + NADPH + Ammonium  (cytosol)
   Genes: WP_003325501.1 or UY9_RS02880

2. L-amino-aicd:NAD+ oxidoreductase (deaminating)
   H2O + L-2-Amino acid + NAD+ <=> 2-Oxocarboxylate + NADH + Ammonium  (cytosol)
   Genes: UY9_RS02880 or WP_003325501.1

3. D-Amino acid:pyruvate aminotransferase
   D-Amino acid + H+ + Pyruvate <=> 2-Oxocarboxylate + D-alanine  (cytosol)
   Genes: WP_003327785.1

4. ADP:alpha-D-aldose-1-phosphate adenylyltransferase
   ADP + beta-L-Aldose 1-phosphate <=> ADP-aldose + phosphate  (cytosol)
   Genes: WP_003327643.1 or WP_003329011.1

5. Amide hydrolase
   Amide + H2O <=> R total + Ammonium  (cytosol)
   Genes: (WP_003325747.1 or UY9_RS04585 or UY9_RS19975 or WP_003329038.1) or UY9_RS06580 or (WP_003327891.1 or UY9_RS14065)

6. cyclic 2,3-diphosphoglycerate synthase
   2,3-bisphosphonato-D-glycerate(5-) + ATP + H+ <=> ADP + Cyclic 2,3-bisphospho-D-glycerate + phosphate  (cytosol)
   Genes: UY9_RS16385 or ispF

7. D-Glyceraldehyde 3-phosphate phosphatase
   L-arginine + Glyceraldehyde 3-phosphate <=> H+ + L-N2-(2-Carboxyethyl)arginine + phosphate  (cytosol)
   Genes: AAHT65_RS04425 or murA or UY9_RS07800 or UY9_RS07970

8. Carboxylic Acid Dissociation, EC 4.2.1.1
   CO2 + H2O <=> H+ + Bicarbonate  (cytosol)
   Genes: UY9_RS00155 or WP_003326806.1 or UY9_RS09035 or WP_003327886.1 or WP_003324937.1

9. Peptidylproline Cis-Trans-Isomerase, EC 5.2.1.8
   Peptidylproline-(Omega=0) <=> Peptidylproline-(Omega=180)  (cytosol)
   Genes: WP_034718191.1

10. Peptide-L-Aspartate, 2-Oxoglutarate:Oxygen Oxidoreductase (3-Hydroxylating), EC 1.14.11.16
   Peptide-L-Aspartate + 2-Oxoglutarate + O2 => Peptide-3-Hydroxy-L-Aspartate + CO2 + Succinate  (cytosol)
   Genes: WP_004430374.1

11. alcohol:NAD+ oxidoreductase
   2-Hydroxymethylnaphthalene + NAD+ <=> 2-Naphthaldehyde + H+ + NADH  (cytosol)
   Genes: WP_003327219.1 or WP_003326009.1 or WP_003327930.1 or UY9_RS05655 or WP_003327856.1

12. alcohol:NAD+ oxidoreductase
   1-Hydroxymethylnaphthalene + NAD+ <=> 1-Naphthaldehyde + H+ + NADH  (cytosol)
   Genes: WP_003326009.1 or WP_003327856.1 or UY9_RS05655 or WP_003327930.1 or WP_003327219.1

13. primary_alcohol:NAD+ oxidoreductase
   Primary alcohol + NAD+ <=> Aldehyde + H+ + NADH  (cytosol)
   Genes: WP_003327930.1 or UY9_RS05655 or WP_003327856.1 or WP_003326009.1 or WP_003327219.1

14. [Acetyl-CoA carboxylase] phosphate phosphohydrolase
   [Acetyl-CoA carboxylase] phosphate + H2O <=> [Acetyl-CoA carboxylase] + H+ + phosphate  (cytosol)
   Genes: WP_004430470.1 or WP_003326545.1

15. Peroxidase (Multiple Substrates), EC 1.11.1.21, 1.11.1.6, 1.11.1.7
   Hydrogen peroxide + methanol => formaldehyde + 2 H2O  (cytosol)
   Genes: (UY9_RS06800 or AAHT65_RS19515 or WP_003326343.1 or UY9_RS07055) or WP_003325989.1

16. Secondary_alcohol:NAD+ oxidoreductase
   Secondary alcohol + NAD+ <=> H+ + Ketone + NADH  (cytosol)
   Genes: WP_003326009.1 or UY9_RS05655 or WP_003327856.1 or WP_003327930.1 or WP_003327219.1

17. CTP:D-Tagatose 6-Phosphate 1-Phosphotransferase
   D-tagatofuranose 6-phosphate(2-) + CTP <=> D-tagatofuranose 1,6-bisphosphate(4-) + CDP + H+  (cytosol)
   Genes: UY9_RS03505 or UY9_RS14930 or UY9_RS14935 or WP_003328098.1

18. ITP:D-Tagatose 6-Phosphate 1-Phosphotransferase
   D-tagatofuranose 6-phosphate(2-) + ITP(3-) <=> D-tagatofuranose 1,6-bisphosphate(4-) + H+ + IDP(3-)  (cytosol)
   Genes: UY9_RS14930 or UY9_RS03505 or WP_003328098.1 or UY9_RS14935